akk_GCF_026072915.1 (Zhangjyfree/fast-mic-manuscript): L-lysine biosynthesis VI
Organism: an organism or community that the file does not name
7 reactions and 7 genes.

- H+ + meso-2,6-Diaminopimelate -> CO2 + L-Lysine in the cytosol. meso-2,6-diaminoheptanedioate carboxy-lyase (L-lysine-forming) (EC 4.1.1.20), encoded by NZ_AP025943_1_856.
- ATP + L-Aspartate <-> ADP + 4-Phospho-L-aspartate in the cytosol. ATP:L-aspartate 4-phosphotransferase (EC 2.7.2.4), encoded by NZ_AP025943_1_2313.
- Phosphate + NADP + L-Aspartate4-semialdehyde <-> H+ + NADPH + 4-Phospho-L-aspartate in the cytosol. L-Aspartate-4-semialdehyde:NADP+ oxidoreductase (phosphorylating) (EC 1.2.1.11), encoded by NZ_AP025943_1_485.
- Pyruvate + L-Aspartate4-semialdehyde -> H2O + H+ + (2S,4S)-4-Hydroxy-2,3,4,5-tetrahydrodipicolinate in the cytosol. L-Aspartate-4-semialdehyde hydro-lyase (adding pyruvate and cyclizing) (EC 4.3.3.7), encoded by NZ_AP025943_1_1664.
- H+ + NADH + (2S,4S)-4-Hydroxy-2,3,4,5-tetrahydrodipicolinate -> H2O + NAD + tetrahydrodipicolinate in the cytosol. 2,3,4,5-Tetrahydrodipicolinate:NAD+ oxidoreductase (EC 1.17.1.8), encoded by NZ_AP025943_1_1665.
- 2-Oxoglutarate + LL-2,6-Diaminopimelate <-> H2O + H+ + L-Glutamate + tetrahydrodipicolinate in the cytosol. LL-2,6-diaminoheptanedioate:2-oxoglutarate aminotransferase (EC 2.6.1.83), encoded by NZ_AP025943_1_1618 or NZ_AP025943_1_2500.
- H+ + NADPH + (2S,4S)-4-Hydroxy-2,3,4,5-tetrahydrodipicolinate -> H2O + NADP + tetrahydrodipicolinate in the cytosol. 2,3,4,5-Tetrahydrodipicolinate:NADP+ oxidoreductase (EC 1.17.1.8), encoded by NZ_AP025943_1_1665.

Genes: NZ_AP025943_1_856, NZ_AP025943_1_2313, NZ_AP025943_1_485, NZ_AP025943_1_1664, NZ_AP025943_1_1665, NZ_AP025943_1_1618, NZ_AP025943_1_2500